One subsystem of Carboxydothermus_hydrogenoformans_Z-2901_SEED_model (yw595/SEED), a genome-scale metabolic model of Carboxydothermus hydrogenoformans: 25 reactions and 15 genes.

reaction | equation | compartment | EC | gene rule | PMID
ATP:cobinamide Cobeta-adenosyltransferase | ATP + Cobinamide ⇌ Triphosphate + Adenosyl cobinamide | cytosol | 2.5.1.17 | peg.2089 | -
cob(I)alamin adenosyltransferase | ATP + Cbl ⇌ Calomide + Triphosphate | cytosol | 2.5.1.17 | peg.2089 | -
Adenosyl cobinamide kinase | ATP + Adenosyl cobinamide ⇌ ADP + H+ + Adenosyl cobinamide phosphate | cytosol | 2.7.1.156 | peg.861 | -
adenosylcobyric acid:(R)-1-aminopropan-2-yl phosphate ligase | ATP + (R)-1-Aminopropan-2-yl phosphate + Adenosylcobyric acid ⇌ ADP + Phosphate + 2 H+ + Adenosyl cobinamide phosphate | cytosol | 6.3.1.10 | peg.920 | -
rxn04413 | GTP + Adenosyl cobinamide ⇌ GDP + H+ + Adenosyl cobinamide phosphate | cytosol | 2.7.1.156 | peg.861 | -
adenosylcobyric acid:(R)-1-aminopropan-2-ol ligase (ADP-forming) | ATP + 1-Aminopropan-2-ol + Adenosylcobyric acid ⇌ ADP + Phosphate + H+ + Adenosyl cobinamide | cytosol | 6.3.1.10 | peg.920 | -
precorrin-6Y:NADP+ oxidoreductase | NADP + Precorrin 6B ⇌ NADPH + H+ + Precorrin 6A | cytosol | 1.3.1.54 | peg.858 | -
S-Adenosyl-L-methionine:1-precorrin-6Y C5,15-methyltransferase | 2 S-Adenosyl-L-methionine + Precorrin 6B ⇌ CO2 + 2 S-Adenosyl-homocysteine + 2 H+ + Precorrin 8 | cytosol | 2.1.1.132 | peg.852 and peg.853 | -
rxn07587 | S-Adenosyl-L-methionine + Cobalt-precorrin 5B ⇌ S-Adenosyl-homocysteine + H+ + Cobalt-precorrin 6 | cytosol | 2.1.1.195 | peg.851 | -
S-adenosyl-L-methionine:precorrin-4 C11 methyltransferase | S-Adenosyl-L-methionine + Precorrin 4 ⇌ S-Adenosyl-homocysteine + H+ + Precorrin 5 | cytosol | 2.1.1.133 | peg.855 | -
rxn07588 | S-Adenosyl-L-methionine + Cobalt-precorrin 6B ⇌ S-Adenosyl-homocysteine + H+ + Cobalt-precorrin 7 | cytosol | 2.1.1.-, 2.1.1.132 | peg.852 | -
cobalt-precorrin-4 methyltransferase | S-Adenosyl-L-methionine + Cobalt-precorrin 4 ⇌ S-Adenosyl-homocysteine + Cobalt-precorrin 5 | cytosol | 2.1.1.133 | peg.855 | -
S-Adenosyl-L-methionine:precorrin-4 C20-methyltransferase | S-Adenosyl-L-methionine + H+ + Precorrin 2 ⇌ S-Adenosyl-homocysteine + Precorrin 3A | cytosol | 2.1.1.130 | peg.854 | -
rxn07589 | S-Adenosyl-L-methionine + Cobalt-precorrin 7 ⇌ CO2 + S-Adenosyl-homocysteine + Cobalt-precorrin 8 | cytosol | 2.1.1.196 | peg.853 | -
precorrin-3B C17-methyltransferase | S-Adenosyl-L-methionine + Cobalt-precorrin 3 ⇌ S-Adenosyl-homocysteine + H+ + Cobalt-precorrin 4 | cytosol | 2.1.1.131 | peg.857 | -
S-adenosyl-L-methionine:cobalt-factor-II C20-methyltransferase | S-Adenosyl-L-methionine + Cobalt-precorrin 2 ⇌ S-Adenosyl-homocysteine + H+ + Cobalt-precorrin 3 | cytosol | 2.1.1.151 | peg.854 | -
S-Adenosyl-L-methionine:precorrin-3B C17-methyltransferase | S-Adenosyl-L-methionine + Precorrin 3B ⇌ S-Adenosyl-homocysteine + 2 H+ + Precorrin 4 | cytosol | 2.1.1.131 | peg.857 | -
precorrin-8X methylmutase | Cobalt-precorrin 8 ⇌ Cobyrinate | cytosol | 5.4.1.2 | peg.860 | -
rxn06979 | 2 H2O + 2 ATP + 2 L-Glutamine + Cobyrinate ⇌ 2 ADP + 2 Phosphate + 2 L-Glutamate + 2 H+ + Cob(II)yrinate diamide | cytosol | 6.3.1.- | peg.921 | -
Hydrogenobyrinate  <=> Hydrogenobyrinate a,c diamide | H2O + 2 ATP + 2 L-Glutamine + Hydrogenobyrinate ⇌ 2 ADP + PPi + 2 L-Glutamate + Hydrogenobyrinate diamide | cytosol | - | peg.921 | -
rxn07586 | H2O + Cobalt-precorrin 5 ⇌ H+ + Acetaldehyde + Cobalt-precorrin 5B | cytosol | 3.7.1.12 | peg.856 | -
precorrin-6A reductase | NADPH + H+ + Cobalt-precorrin 6 ⇌ NADP + Cobalt-precorrin 6B | cytosol | 1.3.1.54 | peg.858 | -
Precorrin 8X 11,12-methylmutase | H+ + Precorrin 8 ⇌ Hydrogenobyrinate | cytosol | 5.4.1.2 | peg.860 | -
rxn04386 | L-Threonine → L-Threonine phosphate | cytosol | 2.7.1.-, 2.7.1.177 | peg.922 | -
sirohydrochlorin cobalt-lyase | 2 H+ + Co2+ + Sirohydrochlorin ⇌ Cobalt-precorrin 2 | cytosol | 4.99.1.3 | peg.859 | -

Genes: peg.2089, peg.851, peg.858, peg.861, peg.856, peg.920, peg.921, peg.852, peg.853, peg.855, peg.922, peg.854, peg.857, peg.860, peg.859

Subsystem: Coenzyme B12 biosynthesis